akk_GCF_018847155.1 (Zhangjyfree/fast-mic-manuscript): ansatrienin biosynthesis
Organism: an organism or community that the file does not name
6 reactions and 4 genes.

reaction | equation | compartment | EC | gene rule | PMID
alanine racemase | L-Alanine <=> D-Alanine | cytosol | 5.1.1.10, 5.1.1.1 | NZ_CP072024_1_1976 or NZ_CP072024_1_2026 or NZ_CP072024_1_2188 or NZ_CP072024_1_2284 | -
glutamine racemase | L-Glutamine <=> D-Glutamine | cytosol | 5.1.1.10, 5.1.1.1 | NZ_CP072024_1_1976 or NZ_CP072024_1_2026 or NZ_CP072024_1_2188 or NZ_CP072024_1_2284 | -
serine racemase | L-Serine <=> D-Serine | cytosol | 5.1.1.10, 5.1.1.1 | NZ_CP072024_1_1976 or NZ_CP072024_1_2026 or NZ_CP072024_1_2188 or NZ_CP072024_1_2284 | -
ornithine racemase | Ornithine <=> D-Ornithine | cytosol | 5.1.1.10, 5.1.1.1 | NZ_CP072024_1_1976 or NZ_CP072024_1_2026 or NZ_CP072024_1_2188 or NZ_CP072024_1_2284 | -
2-Amino-3-mercaptopropionic acid racemase | L-Cysteine <=> D-Cysteine | cytosol | 5.1.1.10, 5.1.1.1 | NZ_CP072024_1_1976 or NZ_CP072024_1_2026 or NZ_CP072024_1_2188 or NZ_CP072024_1_2284 | -
amino-acid racemase | L-Amino acid <=> D-Amino acid | cytosol | 5.1.1.10, 5.1.1.1 | NZ_CP072024_1_1976 or NZ_CP072024_1_2026 or NZ_CP072024_1_2188 or NZ_CP072024_1_2284 | -